E. coli iJR904 (bioasp/meneco-pp): Putative Transporters
Organism: an organism or community that the file does not name
7 reactions.
The model file names no subsystems; reactions are grouped by the subsystem or pathway that their identifiers have in BiGG, VMH, KEGG or MetaCyc, so a group may be only a fragment of its pathway.

1. Cyanate transport via proton symport (CYNTt2)
   Cyanate [extraorganism] + H+ [extraorganism] => H+ [cytosol] + Cyanate [cytosol]

2. D-galactarte transport via proton symport, reversible (GALCTt2r)
   galct-D [extraorganism] + H+ [extraorganism] <=> H+ [cytosol] + galct-D [cytosol]

3. D-glucarate transport via proton symport, reversible (GLCRt2r)
   D-Glucarate [extraorganism] + H+ [extraorganism] <=> H+ [cytosol] + D-Glucarate [cytosol]

4. 4-aminobutyrate/glutamate antiport (GLUABUTt7)
   4-Aminobutanoate [cytosol] + glu-L [extraorganism] <=> 4-Aminobutanoate [extraorganism] + glu-L [cytosol]

5. 3-hydroxycinnamic acid transport via proton symport, reversible (HCINNMt2r)
   3-hydroxycinnamic acid [extraorganism] + H+ [extraorganism] <=> H+ [cytosol] + 3-hydroxycinnamic acid [cytosol]

6. 3-(3-hydroxyphenyl)propionate transport via proton symport, reversible (HPPPNt2r)
   3-(3-hydroxy-phenyl)propionate [extraorganism] + H+ [extraorganism] <=> H+ [cytosol] + 3-(3-hydroxy-phenyl)propionate [cytosol]

7. 3-phenylpropionate transport via proton symport, reversible (PPPNt2r)
   H+ [extraorganism] + Phenylpropanoate [extraorganism] <=> H+ [cytosol] + Phenylpropanoate [cytosol]